A KEGG organism pathway
Organism: Cardiocondyla obscurior (Eukaryotes > Animals > Insects > Hymenoptera)
Genes are placed on KEGG's reference pathway by orthology. The organism may not use every step.
Only part of this genome's gene assignments is listed here. (part 4 of 8)

Reaction sequence 59
8. 2-Polyprenyl-3-methyl-6-methoxy-1,4-benzoquinone <=> 2-Polyprenyl-3-methyl-5-hydroxy-6-methoxy-1,4-benzoquinone. 2-Polyprenyl-3-methyl-6-methoxy-1,4-benzoquinone + NADH + Oxygen <=> 2-Polyprenyl-3-methyl-5-hydroxy-6-methoxy-1,4-benzoquinone + NAD+ + H2O (R13408, EC 1.14.13.253). Catalysed by 3-demethoxyubiquinone 3-hydroxylase (NADH): Coq7 (139103555).
9. 2-Polyprenyl-3-methyl-5-hydroxy-6-methoxy-1,4-benzoquinone <=> Ubiquinone. 2-Polyprenyl-3-methyl-5-hydroxy-6-methoxy-1,4-benzoquinone + S-Adenosyl-L-methionine <=> Ubiquinone + S-Adenosyl-L-homocysteine (R08781, EC 2.1.1.64). Catalysed by polyprenyldihydroxybenzoate methyltransferase / 3-demethylubiquinol 3-O-methyltransferase: 139103358, Coq3.

Reaction sequence 60
1. L-Glutamine <=> Carbamoyl phosphate. 2 ATP + L-Glutamine + HCO3- + H2O <=> 2 ADP + Orthophosphate + L-Glutamate + Carbamoyl phosphate (R00575, EC 6.3.5.5). Catalysed by carbamoyl-phosphate synthase / aspartate carbamoyltransferase / dihydroorotase: Rudimentary (139108900).
2. Carbamoyl phosphate <=> N-Carbamoyl-L-aspartate. Carbamoyl phosphate + L-Aspartate <=> Orthophosphate + N-Carbamoyl-L-aspartate (R01397, EC 2.1.3.2). Catalysed by carbamoyl-phosphate synthase / aspartate carbamoyltransferase / dihydroorotase: Rudimentary.
3. N-Carbamoyl-L-aspartate <=> (S)-Dihydroorotate. (S)-Dihydroorotate + H2O <=> N-Carbamoyl-L-aspartate (R01993, EC 3.5.2.3). Catalysed by carbamoyl-phosphate synthase / aspartate carbamoyltransferase / dihydroorotase: Rudimentary.
4. (S)-Dihydroorotate <=> Orotate. (S)-Dihydroorotate + Quinone <=> Orotate + Hydroquinone (R01868, EC 1.3.5.2). Catalysed by dihydroorotate dehydrogenase: Dhod (139105221).
5. Orotate + 5-Phospho-alpha-D-ribose 1-diphosphate <=> Orotidine 5'-phosphate. Orotidine 5'-phosphate + Diphosphate <=> Orotate + 5-Phospho-alpha-D-ribose 1-diphosphate (R01870, EC 2.4.2.10). Catalysed by uridine monophosphate synthetase: R-l (139108511), 139112342.
6. Orotidine 5'-phosphate <=> UMP. Orotidine 5'-phosphate <=> UMP + CO2 (R00965, EC 4.1.1.23). Catalysed by uridine monophosphate synthetase: R-l, 139112342.

Reaction sequence 61 (genes listed for only part of it)
1. (6Z,9Z,12Z,15Z,18Z,21Z)-Tetracosahexaenoyl-CoA => (2E,6Z,9Z,12Z,15Z,18Z,21Z)-Tetracosaheptaenoyl-CoA. Reaction R07934.
2. (2E,6Z,9Z,12Z,15Z,18Z,21Z)-Tetracosaheptaenoyl-CoA => (3R,6Z,9Z,12Z,15Z,18Z,21Z)-3-Hydroxytetracosahexaenoyl-CoA. (3R,6Z,9Z,12Z,15Z,18Z,21Z)-3-Hydroxytetracosahexaenoyl-CoA <=> (2E,6Z,9Z,12Z,15Z,18Z,21Z)-Tetracosaheptaenoyl-CoA + H2O (R07935, EC 4.2.1.119). Catalysed by (3R)-3-hydroxyacyl-CoA dehydrogenase / 3a,7a,12a-trihydroxy-5b-cholest-24-enoyl-CoA hydratase / enoyl-CoA hydratase 2: Mfe2 (139103309).
3. (3R,6Z,9Z,12Z,15Z,18Z,21Z)-3-Hydroxytetracosahexaenoyl-CoA => (6Z,9Z,12Z,15Z,18Z,21Z)-3-Oxotetracosahexaenoyl-CoA. (3R,6Z,9Z,12Z,15Z,18Z,21Z)-3-Hydroxytetracosahexaenoyl-CoA + NAD+ <=> (6Z,9Z,12Z,15Z,18Z,21Z)-3-Oxotetracosahexaenoyl-CoA + NADH + H+ (R07936, EC 1.1.1.-). Catalysed by (3R)-3-hydroxyacyl-CoA dehydrogenase / 3a,7a,12a-trihydroxy-5b-cholest-24-enoyl-CoA hydratase / enoyl-CoA hydratase 2: Mfe2.
4. (6Z,9Z,12Z,15Z,18Z,21Z)-3-Oxotetracosahexaenoyl-CoA => (4Z,7Z,10Z,13Z,16Z,19Z)-Docosahexaenoyl-CoA. (4Z,7Z,10Z,13Z,16Z,19Z)-Docosahexaenoyl-CoA + Acetyl-CoA <=> CoA + (6Z,9Z,12Z,15Z,18Z,21Z)-3-Oxotetracosahexaenoyl-CoA (R07937, EC 2.3.1.176). Catalysed by sterol carrier protein 2: Scpx (139112260).
5. New starting compound: (6Z,9Z,12Z,15Z,18Z)-Tetracosapentaenoyl-CoA => (2E,6Z,9Z,12Z,15Z,18Z)-Tetracosahexaenoyl-CoA. Reaction R07950.
6. (2E,6Z,9Z,12Z,15Z,18Z)-Tetracosahexaenoyl-CoA => (3R,6Z,9Z,12Z,15Z,18Z)-3-Hydroxytetracosapentaenoyl-CoA. (3R,6Z,9Z,12Z,15Z,18Z)-3-Hydroxytetracosapentaenoyl-CoA <=> (2E,6Z,9Z,12Z,15Z,18Z)-Tetracosahexaenoyl-CoA + H2O (R07951, EC 4.2.1.119). Catalysed by (3R)-3-hydroxyacyl-CoA dehydrogenase / 3a,7a,12a-trihydroxy-5b-cholest-24-enoyl-CoA hydratase / enoyl-CoA hydratase 2: Mfe2.
7. (3R,6Z,9Z,12Z,15Z,18Z)-3-Hydroxytetracosapentaenoyl-CoA => (6Z,9Z,12Z,15Z,18Z)-3-Oxotetracosapentaenoyl-CoA. (3R,6Z,9Z,12Z,15Z,18Z)-3-Hydroxytetracosapentaenoyl-CoA + NAD+ <=> (6Z,9Z,12Z,15Z,18Z)-3-Oxotetracosapentaenoyl-CoA + NADH + H+ (R07952, EC 1.1.1.-). Catalysed by (3R)-3-hydroxyacyl-CoA dehydrogenase / 3a,7a,12a-trihydroxy-5b-cholest-24-enoyl-CoA hydratase / enoyl-CoA hydratase 2: Mfe2.
8. (6Z,9Z,12Z,15Z,18Z)-3-Oxotetracosapentaenoyl-CoA => (4Z,7Z,10Z,13Z,16Z)-Docosapentaenoyl-CoA. (4Z,7Z,10Z,13Z,16Z)-Docosapentaenoyl-CoA + Acetyl-CoA <=> CoA + (6Z,9Z,12Z,15Z,18Z)-3-Oxotetracosapentaenoyl-CoA (R07953, EC 2.3.1.176). Catalysed by sterol carrier protein 2: Scpx.

Reaction sequence 62 (genes listed for only part of it)
1. (25S)-3alpha,7alpha,12alpha-Trihydroxy-5beta-cholestan-26-oyl-CoA <=> (24E)-3alpha,7alpha,12alpha-Trihydroxy-5beta-cholest-24-enoyl-CoA. Reaction R08735.
2. (24E)-3alpha,7alpha,12alpha-Trihydroxy-5beta-cholest-24-enoyl-CoA <=> (24R,25R)-3alpha,7alpha,12alpha,24-Tetrahydroxy-5beta-cholestanoyl-CoA. (24R,25R)-3alpha,7alpha,12alpha,24-Tetrahydroxy-5beta-cholestanoyl-CoA <=> (24E)-3alpha,7alpha,12alpha-Trihydroxy-5beta-cholest-24-enoyl-CoA + H2O (R04813, EC 4.2.1.107). Catalysed by (3R)-3-hydroxyacyl-CoA dehydrogenase / 3a,7a,12a-trihydroxy-5b-cholest-24-enoyl-CoA hydratase / enoyl-CoA hydratase 2: Mfe2.
3. (24R,25R)-3alpha,7alpha,12alpha,24-Tetrahydroxy-5beta-cholestanoyl-CoA <=> 3alpha,7alpha,12alpha-Trihydroxy-5beta-24-oxocholestanoyl-CoA. (24R,25R)-3alpha,7alpha,12alpha,24-Tetrahydroxy-5beta-cholestanoyl-CoA + NAD+ <=> 3alpha,7alpha,12alpha-Trihydroxy-5beta-24-oxocholestanoyl-CoA + NADH + H+ (R04812, EC 1.1.1.-). Catalysed by (3R)-3-hydroxyacyl-CoA dehydrogenase / 3a,7a,12a-trihydroxy-5b-cholest-24-enoyl-CoA hydratase / enoyl-CoA hydratase 2: Mfe2.
4. 3alpha,7alpha,12alpha-Trihydroxy-5beta-24-oxocholestanoyl-CoA <=> Choloyl-CoA. Propanoyl-CoA + Choloyl-CoA <=> CoA + 3alpha,7alpha,12alpha-Trihydroxy-5beta-24-oxocholestanoyl-CoA (R03719, EC 2.3.1.176). Catalysed by sterol carrier protein 2: Scpx.
5. New starting compound: (25S)-3alpha,7alpha-Dihydroxy-5beta-cholestanoyl-CoA <=> (24E)-3alpha,7alpha-Dihydroxy-5beta-cholest-24-enoyl-CoA. Reaction R08740.
6. (24E)-3alpha,7alpha-Dihydroxy-5beta-cholest-24-enoyl-CoA <=> (24R,25R)-3alpha,7alpha,24-Trihydroxy-5beta-cholestanoyl-CoA. (24E)-3alpha,7alpha-Dihydroxy-5beta-cholest-24-enoyl-CoA + H2O <=> (24R,25R)-3alpha,7alpha,24-Trihydroxy-5beta-cholestanoyl-CoA (R04809, EC 4.2.1.107). Catalysed by (3R)-3-hydroxyacyl-CoA dehydrogenase / 3a,7a,12a-trihydroxy-5b-cholest-24-enoyl-CoA hydratase / enoyl-CoA hydratase 2: Mfe2.
7. (24R,25R)-3alpha,7alpha,24-Trihydroxy-5beta-cholestanoyl-CoA <=> 3alpha,7alpha-Dihydroxy-5beta-24-oxocholestanoyl-CoA. (24R,25R)-3alpha,7alpha,24-Trihydroxy-5beta-cholestanoyl-CoA + NAD+ <=> 3alpha,7alpha-Dihydroxy-5beta-24-oxocholestanoyl-CoA + NADH + H+ (R04810, EC 1.1.1.-). Catalysed by (3R)-3-hydroxyacyl-CoA dehydrogenase / 3a,7a,12a-trihydroxy-5b-cholest-24-enoyl-CoA hydratase / enoyl-CoA hydratase 2: Mfe2.
8. 3alpha,7alpha-Dihydroxy-5beta-24-oxocholestanoyl-CoA <=> Chenodeoxycholoyl-CoA. Propanoyl-CoA + Chenodeoxycholoyl-CoA <=> CoA + 3alpha,7alpha-Dihydroxy-5beta-24-oxocholestanoyl-CoA (R04811, EC 2.3.1.176). Catalysed by sterol carrier protein 2: Scpx.

Reaction sequence 63 (genes listed for only part of it)
1. (GlcNAc)3 (Man)5 (Asn)1 <=> (GlcNAc)3 (Man)3 (Asn)1. G00013 + 2 H2O <=> G00014 + 2 alpha-D-Mannose (R05984, EC 3.2.1.114). Catalysed by alpha-mannosidase II: Alpha-man-iia (139108234).
2. (GlcNAc)3 (Man)3 (Asn)1 <=> (GlcNAc)4 (Man)3 (Asn)1. UDP-N-acetyl-D-glucosamine + G00014 <=> UDP + G00015 (R05985, EC 2.4.1.143). Catalysed by alpha-1,6-mannosyl-glycoprotein beta-1,2-N-acetylglucosaminyltransferase: Mgat2 (139103684).
3. (GlcNAc)4 (Man)3 (Asn)1 <=> (GlcNAc)5 (Man)3 (Asn)1. UDP-N-acetyl-D-glucosamine + G00015 <=> UDP + G00019 (R05986, EC 2.4.1.144). Catalysed by beta-1,4-mannosyl-glycoprotein beta-1,4-N-acetylglucosaminyltransferase: Mgat3 (139111577).
4. From the product of step 2: (GlcNAc)4 (Man)3 (Asn)1 <=> (GlcNAc)5 (Man)3 (Asn)1. UDP-N-acetyl-D-glucosamine + G00015 <=> UDP + G00020 (R05987, EC 2.4.1.145). Catalysed by alpha-1,3-mannosylglycoprotein beta-1,4-N-acetylglucosaminyltransferase A/B: Mgat4a (139107287).
5. (GlcNAc)5 (Man)3 (Asn)1 <=> (GlcNAc)6 (Man)3 (Asn)1. Reaction R05991.
6. (GlcNAc)6 (Man)3 (Asn)1 <=> (GlcNAc)7 (Man)3 (Asn)1. Reaction R05992.
7. From the product of step 2: (GlcNAc)4 (Man)3 (Asn)1 <=> Core fucose. GDP-L-fucose + G00015 <=> GDP + Core fucose (R05988, EC 2.4.1.68). Catalysed by glycoprotein 6-alpha-L-fucosyltransferase: Fuct6 (139109675).
8. Core fucose <=> (Gal)2 (GlcNAc)4 (LFuc)1 (Man)3 (Asn)1. Reaction R05989.
9. (Gal)2 (GlcNAc)4 (LFuc)1 (Man)3 (Asn)1 <=> DS 3. Reaction R05990.

Reaction sequence 64 (genes listed for only part of it)
1. UDP <=> dUDP. Reaction R02018 (Rnrs), as in step 7 of reaction sequence 53.
2. dUDP <=> dUTP. Reaction R02331 (139108412), as in step 8 of reaction sequence 53.
3. dUTP <=> dUMP. Reaction R02100.
4. dUMP <=> dTMP. dUMP + 5,10-Methylenetetrahydrofolate <=> Dihydrofolate + dTMP (R02101, EC 2.1.1.45). Catalysed by thymidylate synthase: Ts (139110152).
5. dTMP <=> dTDP. ATP + dTMP <=> ADP + dTDP (R02094, EC 2.7.4.9). Catalysed by dTMP kinase: 139108719.
6. dTDP <=> dTTP. ATP + dTDP <=> ADP + dTTP (R02093, EC 2.7.4.6). Catalysed by nucleoside-diphosphate kinase: 139108412.

Reaction sequence 65 (genes listed for only part of it)
1. L-Glutamyl-tRNA(Glu) <=> (S)-4-Amino-5-oxopentanoate. Reaction R04109.
2. (S)-4-Amino-5-oxopentanoate <=> 5-Aminolevulinate. Reaction R02272.
3. 5-Aminolevulinate <=> Porphobilinogen. Reaction R00036.
4. Porphobilinogen <=> Hydroxymethylbilane. Reaction R00084 (L(3)02640), as in step 5 of reaction sequence 56.
5. Hydroxymethylbilane <=> Uroporphyrinogen III. Reaction R03165 (Uros1), as in step 6 of reaction sequence 56.
6. Uroporphyrinogen III <=> Coproporphyrinogen III. Reaction R03197 (Urod), as in step 7 of reaction sequence 56.
7. Coproporphyrinogen III <=> Coproporphyrin III. Coproporphyrinogen III + 3 Oxygen <=> Coproporphyrin III + 3 Hydrogen peroxide (R04178, EC 1.3.3.15). Catalysed by protoporphyrinogen/coproporphyrinogen III oxidase: Ppox.
8. Coproporphyrin III <=> Fe-coproporphyrin III. Fe-coproporphyrin III + 2 H+ <=> Coproporphyrin III + Fe2+ (R11329, EC 4.99.1.9). Catalysed by protoporphyrin/coproporphyrin ferrochelatase: Fech.
9. Fe-coproporphyrin III <=> Heme. Reaction R11522.

Reaction sequence 66 (genes listed for only part of it)
1. AMP <=> IMP. AMP + H2O <=> IMP + Ammonia (R00181, EC 3.5.4.6). Catalysed by AMP deaminase: Ampdeam (139102994).
2. IMP <=> Inosine. IMP + H2O <=> Inosine + Orthophosphate (R01126, EC 3.1.3.5). Catalysed by 5'-nucleotidase: Nt5b (139111056); 5'-nucleotidase: 139103647.
3. From the substrate of step 1: AMP <=> Adenosine. AMP + H2O <=> Adenosine + Orthophosphate (R00183, EC 3.1.3.5). Catalysed by 5'-nucleotidase: Nt5b; 5'-nucleotidase: 139103647.
4. Adenosine <=> Inosine. Adenosine + H2O <=> Inosine + Ammonia (R01560, EC 3.5.4.4). Catalysed by adenosine deaminase CECR1: 139110648.
5. Inosine <=> Hypoxanthine. Inosine + Orthophosphate <=> Hypoxanthine + alpha-D-Ribose 1-phosphate (R01863, EC 2.4.2.1). Catalysed by purine-nucleoside phosphorylase: 139108710.
6. Hypoxanthine <=> Xanthine. Reaction R01768 or R01769.
7. Xanthine <=> Urate. Reaction R02103 or R02107.

Reaction sequence 67 (genes listed for only part of it)
1. Keratan sulfate <=> (Gal)2 (GlcNAc)2 (S)3. Reaction R07805.
2. (Gal)2 (GlcNAc)2 (S)3 <=> (Gal)2 (GlcNAc)2 (S)2. Reaction R07806.
3. (Gal)2 (GlcNAc)2 (S)2 <=> (Gal)1 (GlcNAc)2 (S)2. G01977 + H2O <=> G13073 + D-Galactose (R07807, EC 3.2.1.23). Catalysed by beta-galactosidase: 139107373.
4. (Gal)1 (GlcNAc)2 (S)2 <=> (Gal)1 (GlcNAc)2 (S)1. G13073 + H2O <=> G13074 + Sulfate (R07808, EC 3.1.6.14). Catalysed by N-acetylglucosamine-6-sulfatase: 139104099.
5. (Gal)1 (GlcNAc)2 (S)1 <=> (Gal)1 (GlcNAc)1 (S)1. G13074 + H2O <=> G01391 + N-Acetyl-D-glucosamine (R07809, EC 3.2.1.52). Catalysed by hexosaminidase: 139101517, Hexo1 (139109860).
Alternative to steps 4-5: (Gal)1 (GlcNAc)2 (S)2 <=> (Gal)1 (GlcNAc)1 (S)1. G13073 + H2O <=> G01391 + N-Acetyl-D-glucosamine 6-sulfate (R07810, EC 3.2.1.52). Catalysed by hexosaminidase: 139101517, Hexo1.

Reaction sequence 68
1. Octanoyl-[acp] <=> [Lipoyl-carrier protein E2]-N6-octanoyl-L-lysine. Octanoyl-[acp] + Lipoyl-carrier protein E2 <=> [Lipoyl-carrier protein E2]-N6-octanoyl-L-lysine + Acyl-carrier protein (R12427, EC 2.3.1.181). Catalysed by lipoyltransferase 1: Lipt1.
2. [Lipoyl-carrier protein E2]-N6-octanoyl-L-lysine <=> Enzyme N6-(dihydrolipoyl)lysine. [Lipoyl-carrier protein E2]-N6-octanoyl-L-lysine + [Fe-S] cluster scaffold protein carrying a [4Fe-4S]2+ cluster + 2 S-Adenosyl-L-methionine + 2 Reduced [2Fe-2S] ferredoxin + 8 H+ <=> Enzyme N6-(dihydrolipoyl)lysine + [Fe-S] cluster scaffold protein + 2 Hydrogen sulfide + 4 Fe2+ + 2 L-Methionine + 2 5'-Deoxyadenosine + 2 Oxidized [2Fe-2S] ferredoxin (R12423, EC 2.8.1.8). Catalysed by lipoyl synthase: Las.
3. From the substrate of step 1: Octanoyl-[acp] <=> [Glycine cleavage system H]-N6-octanoyl-L-lysine. Reaction R12428 (Lipt2), as in step 1 of reaction sequence 42.
4. [Glycine cleavage system H]-N6-octanoyl-L-lysine <=> Dihydrolipoylprotein. Reaction R12424 (Las), as in step 2 of reaction sequence 42.

Reaction sequence 69 (genes listed for only part of it)
1. Ammonia <=> L-Glutamine. ATP + L-Glutamate + Ammonia <=> ADP + Orthophosphate + L-Glutamine (R00253, EC 6.3.1.2). Catalysed by glutamine synthetase: Gs2 (139112311).
2. L-Glutamine <=> Carbamoyl phosphate. Reaction R00575 (Rudimentary), as in step 1 of reaction sequence 60.
3. Carbamoyl phosphate <=> L-Citrulline. Reaction R01398.
4. L-Citrulline <=> N-(L-Arginino)succinate. ATP + L-Citrulline + L-Aspartate <=> AMP + Diphosphate + N-(L-Arginino)succinate (R01954, EC 6.3.4.5). Catalysed by argininosuccinate synthase: Ass (139107313).
5. N-(L-Arginino)succinate <=> L-Arginine. N-(L-Arginino)succinate <=> Fumarate + L-Arginine (R01086, EC 4.3.2.1). Catalysed by argininosuccinate lyase: Argl (139107291).
6. L-Arginine <=> CO2 + Ammonia. Reaction R13308.

Reaction sequence 70 (genes listed for only part of it)
1. trans,trans-Farnesyl diphosphate <=> (2E,6E)-Farnesol. trans,trans-Farnesyl diphosphate + 2 H2O <=> (2E,6E)-Farnesol + 2 Orthophosphate (R08144, EC 3.1.3.-). Catalysed by farnesyl diphosphate phosphatase: 139113809.
2. (2E,6E)-Farnesol <=> 2-trans,6-trans-Farnesal. Reaction R03264.
3. 2-trans,6-trans-Farnesal <=> Farnesoic acid. 2-trans,6-trans-Farnesal + NAD+ + H2O <=> Farnesoic acid + NADH + H+ (R08146, EC 1.2.1.3). Catalysed by aldehyde dehydrogenase (NAD+): 139103531, Aldh (139109345).
4. Farnesoic acid <=> Methyl farnesoate. Farnesoic acid + S-Adenosyl-L-methionine <=> Methyl farnesoate + S-Adenosyl-L-homocysteine (R08147, EC 2.1.1.325). Catalysed by juvenile hormone-III synthase: 139105633, Jhamt (139108641).
5. Methyl farnesoate <=> Juvenile hormone III. Reaction R08148.
6. From the product of step 3: Farnesoic acid <=> Juvenile hormone III acid. Reaction R10925.
7. Juvenile hormone III acid <=> Juvenile hormone III. Juvenile hormone III acid + S-Adenosyl-L-methionine <=> Juvenile hormone III + S-Adenosyl-L-homocysteine (R08151, EC 2.1.1.325). Catalysed by juvenile hormone-III synthase: 139105633, Jhamt.

Reaction sequence 71 (genes listed for only part of it)
1. 1D-myo-Inositol 1,3,4,5-tetrakisphosphate <=> 1D-myo-Inositol 1,3,4-trisphosphate. 1D-myo-Inositol 1,3,4,5-tetrakisphosphate + H2O <=> 1D-myo-Inositol 1,3,4-trisphosphate + Orthophosphate (R03430, EC 3.1.3.56). Catalysed by inositol polyphosphate 5-phosphatase INPP5A: 5ptasei (139103164); inositol polyphosphate 5-phosphatase INPP5J/K: 139108035.
2. 1D-myo-Inositol 1,3,4-trisphosphate <=> D-myo-Inositol 3,4-bisphosphate. 1D-myo-Inositol 1,3,4-trisphosphate + H2O <=> D-myo-Inositol 3,4-bisphosphate + Orthophosphate (R03427, EC 3.1.3.57). Catalysed by inositol polyphosphate 1-phosphatase: Ipp (139101327).
3. D-myo-Inositol 3,4-bisphosphate <=> 1D-myo-Inositol 3-phosphate. Reaction R04372.
4. 1D-myo-Inositol 3-phosphate <=> myo-Inositol. 1D-myo-Inositol 3-phosphate + H2O <=> myo-Inositol + Orthophosphate (R01187, EC 3.1.3.25). Catalysed by myo-inositol-1(or 4)-monophosphatase: 139106997.

Reaction sequence 72 (genes listed for only part of it)
1. L-Tyrosine <=> 3,4-Dihydroxy-L-phenylalanine. Tetrahydrobiopterin + L-Tyrosine + Oxygen <=> 3,4-Dihydroxy-L-phenylalanine + Dihydrobiopterin + H2O (R01815, EC 1.14.16.2). Catalysed by tyrosine 3-monooxygenase: Ple (139105862).
2. 3,4-Dihydroxy-L-phenylalanine <=> Dopamine. 3,4-Dihydroxy-L-phenylalanine <=> Dopamine + CO2 (R02080, EC 4.1.1.28). Catalysed by aromatic-L-amino-acid/L-tryptophan decarboxylase: Ddc (139102453), 139106238.
3. Dopamine <=> L-Noradrenaline. Dopamine + 2 Ascorbate + Oxygen <=> L-Noradrenaline + 2 Monodehydroascorbate + H2O (R02535, EC 1.14.17.1). Catalysed by dopamine beta-monooxygenase: Tbh (139101933).
4. L-Noradrenaline <=> L-Adrenaline. Reaction R02533.

Reaction sequence 73 (genes listed for only part of it)
1. L-Tyrosine <=> 3-(4-Hydroxyphenyl)pyruvate. L-Tyrosine + 2-Oxoglutarate <=> 3-(4-Hydroxyphenyl)pyruvate + L-Glutamate (R00734, EC 2.6.1.1, 2.6.1.5). Catalysed by tyrosine aminotransferase: Tat; aspartate aminotransferase, cytoplasmic: Got1 (139109678); aspartate aminotransferase, mitochondrial: Got2 (139113164).
2. 3-(4-Hydroxyphenyl)pyruvate <=> Homogentisate. Reaction R02521.
3. Homogentisate <=> 4-Maleylacetoacetate. Homogentisate + Oxygen <=> 4-Maleylacetoacetate (R02519, EC 1.13.11.5). Catalysed by homogentisate 1,2-dioxygenase: Hgo (139107357).
4. 4-Maleylacetoacetate <=> 4-Fumarylacetoacetate. Reaction R03181.
5. 4-Fumarylacetoacetate <=> Acetoacetate + Fumarate. Acetoacetate + Fumarate <=> 4-Fumarylacetoacetate + H2O (R01364, EC 3.7.1.2). Catalysed by fumarylacetoacetase: Faa (139105196).

Reaction sequence 74 (genes listed for only part of it)
1. GTP <=> (8S)-3',8-Cyclo-7,8-dihydroguanosine 5'-triphosphate. GTP + S-Adenosyl-L-methionine + Reduced acceptor <=> (8S)-3',8-Cyclo-7,8-dihydroguanosine 5'-triphosphate + 5'-Deoxyadenosine + L-Methionine + Acceptor (R09394, EC 4.1.99.22). Catalysed by GTP 3',8-cyclase / cyclic pyranopterin monophosphate synthase: 139111844.
2. (8S)-3',8-Cyclo-7,8-dihydroguanosine 5'-triphosphate <=> Precursor Z. (8S)-3',8-Cyclo-7,8-dihydroguanosine 5'-triphosphate + H2O <=> Precursor Z + Diphosphate (R11372, EC 4.6.1.17). Catalysed by GTP 3',8-cyclase / cyclic pyranopterin monophosphate synthase: 139111844.
3. Precursor Z <=> Molybdopterin. Precursor Z + 2 Thiocarboxy-[sulfur-carrier protein] <=> Molybdopterin + 2 Sulfur-carrier protein (R09395, EC 2.8.1.12). Catalysed by molybdopterin synthase catalytic subunit: Mocs2b (139106439).
4. Molybdopterin <=> Adenylated molybdopterin. Reaction R09726.
5. Adenylated molybdopterin <=> Molybdoenzyme molybdenum cofactor. Reaction R09735.

Reaction sequence 75 (genes listed for only part of it)
1. GMP <=> Guanosine. GMP + H2O <=> Guanosine + Orthophosphate (R01227, EC 3.1.3.5). Catalysed by 5'-nucleotidase: Nt5b; 5'-nucleotidase: 139103647.
2. Guanosine <=> Guanine. Guanosine + Orthophosphate <=> Guanine + alpha-D-Ribose 1-phosphate (R02147, EC 2.4.2.1). Catalysed by purine-nucleoside phosphorylase: 139108710.
3. Guanine <=> Xanthine. Guanine + H2O <=> Xanthine + Ammonia (R01676, EC 3.5.4.3). Catalysed by guanine deaminase: Dhpd (139110268).
4. Xanthine <=> Urate. Reaction R02103 or R02107.

Reaction sequence 76 (genes listed for only part of it)
1. (Gal)2 (GlcA)1 (Xyl)1 (Ser)1 <=> (Gal)2 (GalNAc)1 (GlcA)1 (Xyl)1 (Ser)1. Reaction R05929.
2. (Gal)2 (GalNAc)1 (GlcA)1 (Xyl)1 (Ser)1 <=> (Gal)2 (GalNAc)1 (GlcA)2 (Xyl)1 (Ser)1. UDP-D-glucuronate + G00158 <=> UDP + G00159 (R05931, EC 2.4.1.226). Catalysed by chondroitin polymerizing factor: Chpf (139106108); chondroitin sulfate synthase: Chsy (139103115).
3. (Gal)2 (GalNAc)1 (GlcA)2 (Xyl)1 (Ser)1 <=> (Gal)2 (GalNAc)2 (GlcA)2 (Xyl)1 (Ser)1. UDP-N-acetyl-D-galactosamine + G00159 <=> UDP + G00160 (R05932, EC 2.4.1.175). Catalysed by chondroitin polymerizing factor: Chpf; chondroitin sulfate synthase: Chsy.

Reaction sequence 77 (genes listed for only part of it)
1. L-Tryptophan <=> 5-Hydroxy-L-tryptophan. Tetrahydrobiopterin + L-Tryptophan + Oxygen <=> 5-Hydroxy-L-tryptophan + Dihydrobiopterin + H2O (R01814, EC 1.14.16.4). Catalysed by tryptophan 5-monooxygenase: Trhn (139106070).
2. 5-Hydroxy-L-tryptophan <=> Serotonin. 5-Hydroxy-L-tryptophan <=> Serotonin + CO2 (R02701, EC 4.1.1.28). Catalysed by aromatic-L-amino-acid/L-tryptophan decarboxylase: Ddc, 139106238.
3. Serotonin <=> N-Acetylserotonin. Reaction R02911.
4. N-Acetylserotonin <=> Melatonin. Reaction R03130.

Reaction sequence 78 (genes listed for only part of it)
1. Phosphatidate <=> CDP-diacylglycerol. CTP + Phosphatidate <=> Diphosphate + CDP-diacylglycerol (R01799, EC 2.7.7.41). Catalysed by phosphatidate cytidylyltransferase: Cds (139102078).
2. CDP-diacylglycerol <=> Phosphatidylserine. Reaction R01800.
3. Phosphatidylserine <=> Phosphatidylethanolamine. Phosphatidylserine <=> Phosphatidylethanolamine + CO2 (R02055, EC 4.1.1.65). Catalysed by phosphatidylserine decarboxylase: Pisd (139113238).

Reaction sequence 79 (genes listed for only part of it)
1. C22970 <=> C22971. C22970 + H2O <=> C22971 + Hexadecanoic acid (R13398, EC 3.-.-.-). Catalysed by GPI inositol-deacylase: 139113062.
2. C22971 <=> C22963. Reaction R13399.
3. C22963 <=> C22964. C22963 + H2O <=> C22964 + Unsaturated fatty acid (R13394, EC 3.1.1.-). Catalysed by post-GPI attachment to proteins factor 3: Pgap3 (139112107).
4. C22964 <=> C22965. Reaction R13396.

Further reactions
(25R)-3alpha,7alpha,12alpha-Trihydroxy-5beta-cholestan-26-oyl-CoA <=> (25S)-3alpha,7alpha,12alpha-Trihydroxy-5beta-cholestan-26-oyl-CoA (R08734, EC 5.1.99.4). Catalysed by alpha-methylacyl-CoA racemase: Amacr (139110559).
(25R)-3alpha,7alpha-Dihydroxy-5beta-cholestanoyl-CoA <=> (25S)-3alpha,7alpha-Dihydroxy-5beta-cholestanoyl-CoA (R08739, EC 5.1.99.4). Catalysed by alpha-methylacyl-CoA racemase: Amacr.
4,4-Dimethyl-5alpha-cholesta-8,14,24-trien-3beta-ol <=> 14-Demethyllanosterol. 14-Demethyllanosterol + NADP+ <=> 4,4-Dimethyl-5alpha-cholesta-8,14,24-trien-3beta-ol + NADPH + H+ (R05639, EC 1.3.1.70). Catalysed by Delta14-sterol reductase (lamin-B receptor): Lbr (139109450).
4-Coumarate <=> p-Coumaroyl-CoA. ATP + 4-Coumarate + CoA <=> AMP + Diphosphate + p-Coumaroyl-CoA (R01616, EC 6.2.1.12). Catalysed by 4-coumarate--CoA ligase: 139105028, 139106890, 139110014.
Pyruvate <=> Oxaloacetate. ATP + Pyruvate + HCO3- <=> ADP + Orthophosphate + Oxaloacetate (R00344, EC 6.4.1.1). Catalysed by pyruvate carboxylase: Pcb (139102932).
Citrate <=> Acetyl-CoA. ATP + Citrate + CoA <=> ADP + Orthophosphate + Acetyl-CoA + Oxaloacetate (R00352, EC 2.3.3.8). Catalysed by ATP citrate (pro-S)-lyase: Atpcl (139107819).
2-Oxoglutarate <=> L-Glutamate. L-Glutamate + NADP+ + H2O <=> 2-Oxoglutarate + Ammonia + NADPH + H+ (R00248, EC 1.4.1.3). Catalysed by glutamate dehydrogenase (NAD(P)+): Gdh (139110770).
D-Erythrose 4-phosphate + Glycerone phosphate <=> Sedoheptulose 1,7-bisphosphate. Sedoheptulose 1,7-bisphosphate <=> Glycerone phosphate + D-Erythrose 4-phosphate (R01829, EC 4.1.2.13). Catalysed by fructose-bisphosphate aldolase, class I: Ald1.
3-Methyl-2-oxobutanoic acid <=> L-Valine. L-Valine + 2-Oxoglutarate <=> 3-Methyl-2-oxobutanoic acid + L-Glutamate (R01214, EC 2.6.1.42). Catalysed by branched-chain amino acid aminotransferase: Bcat.
(S)-3-Methyl-2-oxopentanoic acid <=> L-Isoleucine. L-Isoleucine + 2-Oxoglutarate <=> (S)-3-Methyl-2-oxopentanoic acid + L-Glutamate (R02199, EC 2.6.1.42). Catalysed by branched-chain amino acid aminotransferase: Bcat.
Dolichyl phosphate D-mannose + [Protein]-L-serine <=> (Man)1 (Ser/Thr)1. Dolichyl phosphate D-mannose + [Protein]-L-serine <=> Dolichyl phosphate + G13027 (R07620, EC 2.4.1.109). Catalysed by dolichyl-phosphate-mannose-protein mannosyltransferase: Rt (139107116), Twisted (139107945).
(GalNAc)1 (GlcNAc)1 (Man)1 (Rib-ol)1 (P)2 (Ser/Thr)1 <=> (GalNAc)1 (GlcNAc)1 (Man)1 (Rib-ol)2 (P)3 (Ser/Thr)1. G13093 + CDP-ribitol <=> G13094 + CMP (R12295, EC 2.7.8.-). Catalysed by fukutin-related protein: 139112536.
(GalNAc)1 (GlcNAc)1 (Man)1 (Rib-ol)2 (Xyl)1 (P)3 (Ser/Thr)1 <=> (GalNAc)1 (GlcA)1 (GlcNAc)1 (Man)1 (Rib-ol)2 (Xyl)1 (P)3 (Ser/Thr)1. G13095 + UDP-D-glucuronate <=> G13096 + UDP (R12296, EC 2.4.1.-). Catalysed by beta-1,4-glucuronyltransferase 1: 139101404.
(GalNAc)1 (GlcA)1 (GlcNAc)1 (Man)1 (Rib-ol)2 (Xyl)1 (P)3 (Ser/Thr)1 <=> (GalNAc)1 (GlcA)1 (GlcNAc)1 (Man)1 (Rib-ol)2 (Xyl)2 (P)3 (Ser/Thr)1. G13096 + UDP-D-xylose <=> G13097 + UDP (R12297, EC 2.4.2.-). Catalysed by glycosyltransferase-like protein LARGE: 139101584.
(GalNAc)1 (GlcA)1 (GlcNAc)1 (Man)1 (Rib-ol)2 (Xyl)2 (P)3 (Ser/Thr)1 <=> (GalNAc)1 (GlcA)2 (GlcNAc)1 (Man)1 (Rib-ol)2 (Xyl)2 (P)3 (Ser/Thr)1. G13097 + UDP-D-glucuronate <=> G13098 + UDP (R12298, EC 2.4.1.-). Catalysed by glycosyltransferase-like protein LARGE: 139101584.
D-Glycerate <=> 2-Phospho-D-glycerate. D-Glycerate + ATP <=> 2-Phospho-D-glycerate + ADP (R08572, EC 2.7.1.165). Catalysed by glycerate 2-kinase: 139106609.
Malonyl-[acp] methyl ester <=> 3-Ketoglutaryl-[acp] methyl ester. Malonyl-[acp] methyl ester + Malonyl-[acyl-carrier protein] <=> 3-Ketoglutaryl-[acp] methyl ester + CO2 + Acyl-carrier protein (R10115, EC 2.3.1.179). Catalysed by 3-oxoacyl-[acyl-carrier-protein] synthase II: 139106991.
Glutaryl-[acp] methyl ester <=> 3-Ketopimeloyl-[acp] methyl ester. Glutaryl-[acp] methyl ester + Malonyl-[acyl-carrier protein] <=> 3-Ketopimeloyl-[acp] methyl ester + CO2 + Acyl-carrier protein (R10119, EC 2.3.1.179). Catalysed by 3-oxoacyl-[acyl-carrier-protein] synthase II: 139106991.
Uridine <=> alpha-D-Ribose 1-phosphate. Uridine + Orthophosphate <=> Uracil + alpha-D-Ribose 1-phosphate (R01876, EC 2.4.2.3). Catalysed by uridine phosphorylase: 139107447.
Riboflavin <=> FMN. ATP + Riboflavin <=> ADP + FMN (R00549, EC 2.7.1.26). Catalysed by riboflavin kinase: Rfk (139104687).
FMN <=> FAD. ATP + FMN <=> Diphosphate + FAD (R00161, EC 2.7.7.2). Catalysed by FAD synthetase: 139107597.
L-Cystathionine <=> L-Homocysteine. L-Cystathionine + H2O <=> L-Homocysteine + Ammonia + Pyruvate (R01286, EC 4.4.1.13). Catalysed by kynurenine---oxoglutarate transaminase / cysteine-S-conjugate beta-lyase / glutamine---phenylpyruvate transaminase: Kyat (139104218).
Cob(II)yrinate a,c diamide <=> Adenosyl cobyrinate a,c diamide. 2 ATP + 2 Cob(II)yrinate a,c diamide + [Reduced NADPH---hemoprotein reductase] <=> 2 Triphosphate + 2 Adenosyl cobyrinate a,c diamide + [Oxidized NADPH---hemoprotein reductase] (R12184, EC 2.5.1.17). Catalysed by cob(I)alamin adenosyltransferase: 139113930.
5-Carboxy-2-pentenoyl-CoA <=> (3S)-3-Hydroxyadipyl-CoA. 5-Carboxy-2-pentenoyl-CoA + H2O <=> (3S)-3-Hydroxyadipyl-CoA (R06942, EC 4.2.1.17). Catalysed by enoyl-CoA hydratase: Echs1; enoyl-CoA hydratase / long-chain 3-hydroxyacyl-CoA dehydrogenase: Mtpalpha.
L-Tryptophan <=> L-Formylkynurenine. L-Tryptophan + Oxygen <=> L-Formylkynurenine (R00678, EC 1.13.11.11). Catalysed by tryptophan 2,3-dioxygenase: Vermilion (139107791).
L-Formylkynurenine <=> L-Kynurenine. L-Formylkynurenine + H2O <=> Formate + L-Kynurenine (R01959, EC 3.5.1.9). Catalysed by arylformamidase: Kfase (139109395).
L-Kynurenine <=> 3-Hydroxy-L-kynurenine. L-Kynurenine + Oxygen + NADPH + H+ <=> 3-Hydroxy-L-kynurenine + NADP+ + H2O (R01960, EC 1.14.13.9). Catalysed by kynurenine 3-monooxygenase: Cn (139107883).
Deamino-NAD+ <=> NAD+. ATP + Deamino-NAD+ + L-Glutamine + H2O <=> AMP + Diphosphate + NAD+ + L-Glutamate (R00257, EC 6.3.5.1). Catalysed by NAD+ synthase (glutamine-hydrolysing): Nadsyn (139111979).
D-Fructose 6-phosphate <=> D-Mannose 6-phosphate. D-Mannose 6-phosphate <=> D-Fructose 6-phosphate (R00772, EC 5.3.1.8). Catalysed by mannose-6-phosphate isomerase: Mpi (139102879).
Oxaloacetate <=> L-Aspartate. L-Aspartate + 2-Oxoglutarate <=> Oxaloacetate + L-Glutamate (R00355, EC 2.6.1.1). Catalysed by aspartate aminotransferase, cytoplasmic: Got1; aspartate aminotransferase, mitochondrial: Got2.
Pyruvate <=> L-Alanine. L-Alanine + 2-Oxoglutarate <=> Pyruvate + L-Glutamate (R00258, EC 2.6.1.2). Catalysed by alanine transaminase: 139101412.
Glycine <=> 5-Aminolevulinate. Succinyl-CoA + Glycine <=> 5-Aminolevulinate + CoA + CO2 (R00830, EC 2.3.1.37). Catalysed by 5-aminolevulinate synthase: Alas (139103721).
7,8-Dihydroneopterin 3'-triphosphate <=> 6-Carboxy-5,6,7,8-tetrahydropterin. 7,8-Dihydroneopterin 3'-triphosphate + H2O <=> 6-Carboxy-5,6,7,8-tetrahydropterin + Acetaldehyde + Triphosphate (R09959, EC 4.1.2.50). Catalysed by 6-pyruvoyltetrahydropterin/6-carboxytetrahydropterin synthase: Purple.
Acetate <=> Acetyl-CoA. ATP + Acetate + CoA <=> AMP + Diphosphate + Acetyl-CoA (R00235, EC 6.2.1.1). Catalysed by acetyl-CoA synthetase: Accoas (139106985).
2-Oxo-3-hydroxy-4-phosphobutanoate <=> O-Phospho-4-hydroxy-L-threonine. O-Phospho-4-hydroxy-L-threonine + 2-Oxoglutarate <=> 2-Oxo-3-hydroxy-4-phosphobutanoate + L-Glutamate (R05085, EC 2.6.1.52). Catalysed by phosphoserine aminotransferase: 139111581.
Thiamin monophosphate <=> Thiamine. Thiamin monophosphate + H2O <=> Thiamine + Orthophosphate (R02135, EC 3.1.3.1, 3.1.3.2). Catalysed by alkaline phosphatase: 139103293, 139103453; low molecular weight phosphotyrosine protein phosphatase: 139106570.
Thiamine <=> Thiamin diphosphate. ATP + Thiamine <=> AMP + Thiamin diphosphate (R00619, EC 2.7.6.2). Catalysed by thiamine pyrophosphokinase: 139103760.

The pathway described above: Metabolic pathways - Cardiocondyla obscurior
KEGG pathway cobs01100
